One subsystem of Model Exported from COBRA Toolbox (ashi198/GSMM_internship), a genome-scale metabolic model of an organism or community that the file does not name: 9 reactions and 8 genes.

1. acyl-CoA:malonyl-CoA C-acyltransferase (decarboxylating, oxoacyl-reducing, thioester-hydrolysing and cyclizing)
   NADPH + Acetyl-CoA + H+ + 3 Malonyl-CoA ⇌ H2O + NADP+ + 4 CoA + 3 CO2 + 6-Methylsalicylate  (unknownCompartment1)
   Genes: WP_102336611.1
   Note: Included by getKEGGModelForOrganism (using HMMs)

2. (2S)-2-amino-4-deoxychorismate:L-glutamate aminotransferase
   L-Glutamate + 2-Amino-2-deoxyisochorismate ⇌ L-Glutamine + Chorismate  (unknownCompartment1)
   Genes: WP_235800403.1 or WP_102298893.1 or WP_009848915.1
   Note: Included by getKEGGModelForOrganism (using HMMs)

3. 2-hydroxy-7-methoxy-5-methyl-1-naphthoate:CoA ligase
   ATP + CoA + 2-Hydroxy-7-methoxy-5-methyl-1-naphthoate ⇌ Diphosphate + AMP + 2-Hydroxy-7-methoxy-5-methyl-1-naphthoyl-CoA  (unknownCompartment1)
   Genes: WP_102298739.1
   Note: Included by getKEGGModelForOrganism (using HMMs)

4. malonyl-CoA:acetyl-CoA malonyltransferase (2-hydroxy-5-methyl-1-naphthoic acid forming)
   2 NADPH + Acetyl-CoA + 2 H+ + 5 Malonyl-CoA ⇌ 3 H2O + 2 NADP+ + 6 CoA + 5 CO2 + 2-Hydroxy-5-methyl-1-naphthoate  (unknownCompartment1)
   Genes: WP_102336611.1
   Note: Included by getKEGGModelForOrganism (using HMMs)

5. L-tyrosine 2,3-aminomutase
   L-Tyrosine ⇌ (S)-beta-Tyrosine  (unknownCompartment1)
   Genes: WP_032501161.1 or WP_065104919.1
   Note: Included by getKEGGModelForOrganism (using HMMs)

6. (S)-beta-tyrosyl-[pcp]:FADH2 oxidoreductase
   Oxygen + H+ + Cl- + FADH2 + (S)-beta-Tyrosyl-[pcp] ⇌ 2 H2O + FAD + (S)-3-Chloro-beta-tyrosyl-[pcp]  (unknownCompartment1)
   Genes: WP_102300279.1
   Note: Included by getKEGGModelForOrganism (using HMMs)

7. (R)-2-aza-beta-tyrosyl-[pcp]:FADH2 oxidoreductase
   Oxygen + H+ + Cl- + FADH2 + (R)-2-Aza-beta-tyrosyl-[pcp] ⇌ 2 H2O + FAD + (R)-2-Aza-3-chloro-beta-tyrosyl-[pcp]  (unknownCompartment1)
   Genes: WP_102300279.1
   Note: Included by getKEGGModelForOrganism (using HMMs)

8. R11412
   Acetyl-CoA + 3 Malonyl-CoA + Acyl-carrier protein ⇌ H2O + 4 CoA + 3 CO2 + Orsellinate-[acp]  (unknownCompartment1)
   Genes: WP_102336611.1
   Note: Included by getKEGGModelForOrganism (using HMMs)

9. R11435
   7 NADPH + 7 H+ + 8 Malonyl-CoA + Acyl-carrier protein ⇌ 6 H2O + 7 NADP+ + 8 CoA + 8 CO2 + 3-Hydroxyhexadeca-4,6,8,10,12,14-hexaenoyl-[acp]  (unknownCompartment1)
   Genes: WP_102336611.1
   Note: Included by getKEGGModelForOrganism (using HMMs)

Subsystem: Biosynthesis of enediyne antibiotics